Pathway: Ribosome - Enterococcus faecalis DENG1
KEGG pathway efn03010
Organism: Enterococcus faecalis DENG1 (Prokaryotes > Bacteria > Bacilli > Enterococcus)
The steps and any description are KEGG's general ones. This genome's genes are matched to them by orthology.
Class: Genetic Information Processing > Translation

Genes
* DENG_r001: 16S ribosomal RNA [K01977]
* DENG_r004: 16S ribosomal RNA [K01977]
* DENG_r009: 16S ribosomal RNA [K01977]
* DENG_r012: 16S ribosomal RNA [K01977]
* DENG_r002: 23S ribosomal RNA [K01980]
* DENG_r005: 23S ribosomal RNA [K01980]
* DENG_r008: 23S ribosomal RNA [K01980]
* DENG_r011: 23S ribosomal RNA [K01980]
* DENG_r003: 5S ribosomal RNA [K01985]
* DENG_r006: 5S ribosomal RNA [K01985]
* DENG_r007: 5S ribosomal RNA [K01985]
* DENG_r010: 5S ribosomal RNA [K01985]
* rp-s1 (DENG_01715): Ribosomal protein S1 [K02945]
* rp-s2 (DENG_02355): 30S ribosomal protein S2 [K02967]
* rp-s3 (DENG_00190): 30S ribosomal protein S3 [K02982]
* rp-s4 (DENG_02957): 30S ribosomal protein S4 [K02986]
* rp-s5 (DENG_00201): 30S ribosomal protein S5 [K02988]
* rp-s6 (DENG_00008): 30S ribosomal protein S6 [K02990]
* rp-s7 (DENG_00175): 30S ribosomal protein S7 [K02992]
* rp-s8 (DENG_00198): 30S ribosomal protein S8 [K02994]
* rp-s9 (DENG_03115): 30S ribosomal protein S9 [K02996]
* rp-s10 (DENG_00181): 30S ribosomal protein S10 [K02946]
* rp-s11 (DENG_00209): 30S ribosomal protein S11 [K02948]
* rp-s12 (DENG_00174): 30S ribosomal protein S12 [K02950]
* rp-s13 (DENG_00208): 30S ribosomal protein S13 [K02952]
* rp-s14 (DENG_00197): 30S ribosomal protein S14 type Z [K02954]
* rp-s14 (DENG_00632): 30S ribosomal protein S14 1 [K02954]
* rp-s14 (DENG_03097): 30S ribosomal protein S14 2 [K02954]
* rp-s15 (DENG_02952): 30S ribosomal protein S15 [K02956]
* rp-s16 (DENG_01872): 30S ribosomal protein S16 [K02959]
* rp-s17 (DENG_00193): 30S ribosomal protein S17 [K02961]
* rp-s18 (DENG_00010): 30S ribosomal protein S18 [K02963]
* rp-s19 (DENG_00187): 30S ribosomal protein S19 [K02965]
* rp-s20 (DENG_02402): 30S ribosomal protein S20 [K02968]
* rp-s21 (DENG_02371): 30S ribosomal protein S21 [K02970]
* rplA (DENG_02657): 50S ribosomal protein L1 [K02863]
* rplB (DENG_00185): 50S ribosomal protein L2 [K02886]
* rplC (DENG_00182): 50S ribosomal protein L3 [K02906]
* rplD (DENG_00183): 50S ribosomal protein L4 [K02926]
* rplE (DENG_00196): 50S ribosomal protein L5 [K02931]
* rplF (DENG_00199): 50S ribosomal protein L6 [K02933]
* rplI (DENG_00012): 50S ribosomal protein L9 [K02939]
* rplJ (DENG_02656): 50S ribosomal protein L10 [K02864]
* rplK (DENG_02659): 50S ribosomal protein L11 [K02867]
* rplL (DENG_02655): 50S ribosomal protein L7/L12 [K02935]
* rplM (DENG_03116): 50S ribosomal protein L13 [K02871]
* rplN (DENG_00194): 50S ribosomal protein L14 [K02874]
* rplO (DENG_00203): 50S ribosomal protein L15 [K02876]
* rplP (DENG_00191): 50S ribosomal protein L16 [K02878]
* rplQ (DENG_00211): 50S ribosomal protein L17 [K02879]
* rplR (DENG_00200): 50S ribosomal protein L18 [K02881]
* rplS (DENG_02059): 50S ribosomal protein L19 [K02884]
* rplT (DENG_00970): 50S ribosomal protein L20 [K02887]
* rplU (DENG_01034): 50S ribosomal protein L21 [K02888]
* rplV (DENG_00189): 50S ribosomal protein L22 [K02890]
* rplW (DENG_00184): 50S ribosomal protein L23 [K02892]
* rplX (DENG_00195): 50S ribosomal protein L24 [K02895]
* rplY (DENG_00865): 50S ribosomal protein L25 [K02897]
* rpmA (DENG_01036): 50S ribosomal protein L27 [K02899]
* rpmB (DENG_03002): 50S ribosomal protein L28 [K02902]
* rpmC (DENG_00192): 50S ribosomal protein L29 [K02904]
* rpmD (DENG_00202): 50S ribosomal protein L30 [K02907]
* rpmE (DENG_01317): 50S ribosomal protein L31 type B [K02909]
* rpmF (DENG_00563): 50S ribosomal protein L32-1 [K02911]
* rpmF (DENG_00633): 50S ribosomal protein L32-2 [K02911]
* rpmF (DENG_01181): 50S ribosomal protein L32-3 [K02911]
* rpmG (DENG_02671): 50S ribosomal protein L33 2 [K02913]
* rpmG (DENG_02745): 50S ribosomal protein L33 3 [K02913]
* rpmG (DENG_03098): 50S ribosomal protein L33 4 [K02913]
* rpmH (DENG_03227): 50S ribosomal protein L34 [K02914]
* rpmI (DENG_00969): 50S ribosomal protein L35 [K02916]
* rpmJ (DENG_00207): 50S ribosomal protein L36 [K02919]
